The Consensus Genome-Scale Metabolic Model of Yeast (vttresearch/Comp2GPR): Transport [c, mm]
Organism: Saccharomyces cerevisiae S288C
15 reactions and 1 gene.

1. H2O transport, cytoplasm-mitochondrial membrane (r_3668)
   H2O [cytoplasm] <-> H2O [mitochondrial membrane]

2. carbon dioxide transport, cytoplasm-mitochondrial membrane (r_3669)
   CO2 [cytoplasm] <-> CO2 [mitochondrial membrane]

3. palmitoleoyl-CoA transport, cytoplasm-mitochondrial membrane (r_3670)
   palmitoleoyl-CoA(4-) [cytoplasm] <-> palmitoleoyl-CoA(4-) [mitochondrial membrane]

4. oleoyl-CoA transport, cytoplasm-mitochondrial membrane (r_3671)
   oleoyl-CoA [cytoplasm] <-> oleoyl-CoA [mitochondrial membrane]

5. diglyceride (1-16:0, 2-16:1) transport, mitochondrial membrane-cytoplasm (r_3672)
   diglyceride (1-16:0, 2-16:1) [mitochondrial membrane] <-> diglyceride (1-16:0, 2-16:1) [cytoplasm]

6. diglyceride (1-16:1, 2-16:1) transport, mitochondrial membrane-cytoplasm (r_3673)
   diglyceride (1-16:1, 2-16:1) [mitochondrial membrane] <-> diglyceride (1-16:1, 2-16:1) [cytoplasm]

7. diglyceride (1-18:0, 2-16:1) transport, mitochondrial membrane-cytoplasm (r_3674)
   diglyceride (1-18:0, 2-16:1) [mitochondrial membrane] <-> diglyceride (1-18:0, 2-16:1) [cytoplasm]

8. diglyceride (1-18:1, 2-16:1) transport, mitochondrial membrane-cytoplasm (r_3675)
   diglyceride (1-18:1, 2-16:1) [mitochondrial membrane] <-> diglyceride (1-18:1, 2-16:1) [cytoplasm]

9. diglyceride (1-16:0, 2-18:1) transport, mitochondrial membrane-cytoplasm (r_3676)
   diglyceride (1-16:0, 2-18:1) [mitochondrial membrane] <-> diglyceride (1-16:0, 2-18:1) [cytoplasm]

10. diglyceride (1-16:1, 2-18:1) transport, mitochondrial membrane-cytoplasm (r_3677)
   diglyceride (1-16:1, 2-18:1) [mitochondrial membrane] <-> diglyceride (1-16:1, 2-18:1) [cytoplasm]

11. palmitate transport, mitochondrial membrane-cytoplasm (r_3678)
   palmitate [mitochondrial membrane] <-> palmitate [cytoplasm]

12. stearate transport, mitochondrial membrane-cytoplasm (r_3679)
   stearate [mitochondrial membrane] <-> stearate [cytoplasm]

13. coenzyme A transport, mitochondrial membrane-cytoplasm (r_3680)
   CoA [mitochondrial membrane] <-> CoA [cytoplasm]
   Genes: LEU5

14. phosphatidylglycerol transport (r_4060)
   phosphatidylglycerol backbone [mitochondrial membrane] -> phosphatidylglycerol backbone [cytoplasm]
   Note: pseudo-reaction part of the SLIMEr formalism (PR #112); units in mg/gDWh

15. cardiolipin transport (r_4061)
   cardiolipin backbone [mitochondrial membrane] -> cardiolipin backbone [cytoplasm]
   Note: pseudo-reaction part of the SLIMEr formalism (PR #112); units in mg/gDWh